Organism: Rattus norvegicus
Category: Metabolic

## Summary
A triglyceride (TG, triacylglycerol, TAG, or triacylglyceride) is an ester derived from glycerol and three fatty acids. Triglycerides are the main constituents of body fat in humans and other animals, as well as vegetable fat. They are also present in the blood to enable the bidirectional transference of adipose fat and blood glucose from the liver, and are a major component of human skin oils (Wikipedia). De novo biosynthesis of triglycerides is also known as the phosphatidic acid pathway, and it is mainly associated with the liver and adipose tissue. All membrane-localized enzymes are coloured dark green in the image. First, dihydroxyacetone phosphate (or glycerone phosphate) from glycolysis is used by the cytosolic enzyme glycerol-3-phosphate dehydrogenase [NAD(+)] to synthesize sn-glycerol 3-phosphate. Second, the mitochondrial outer membrane enzyme glycerol-3-phosphate acyltransferase esterifies an acyl-group to the sn-1 position of sn-glycerol 3-phosphate to form 1-acyl-sn-glycerol 3-phosphate (lysophosphatidic acid or LPA). The next three steps are localized to the endoplasmic reticulum membrane. The enzyme 1-acyl-sn-glycerol-3-phosphate acyltransferase converts LPA into phosphatidic acid (1,2-diacyl-sn-glycerol 3-phosphate) by esterifying an acyl-group to the sn-2 position of the glycerol backbone. Next, magnesium-dependent phosphatidate phosphatase catalyzes the conversion of phosphatidic acid into diacylglycerol. Last, the enzyme diacylglycerol O-acyltransferase synthesizes triacylglycerol from diacylglycerol and a fatty acyl-CoA.

## Reactions and transport
1. NADH + Dihydroxyacetone phosphate + Hydrogen Ion => NAD + Glycerol 3-phosphate; catalyst: Glycerol-3-phosphate dehydrogenase [NAD(+)], cytoplasmic (Gpd1l)
2. Nonadecanoyl-CoA + Glycerol 3-phosphate => Coenzyme A + LPA(19:0/0:0); catalyst: Glycerol-3-phosphate acyltransferase 2, mitochondrial (Gpat2)
3. Transport: LPA(19:0/0:0) [Mitochondrial Outer Membrane] => LPA(19:0/0:0) [Endoplasmic Reticulum Membrane]
4. Isodocosanoyl-CoA + LPA(19:0/0:0) => Coenzyme A + PA(19:0/i-22:0); catalyst: 1-acylglycerol-3-phosphate O-acyltransferase 1
5. PA(19:0/i-22:0) + Water => DG(19:0/i-22:0/0:0) + Phosphate; catalyst: Lipin 2
6. DG(19:0/i-22:0/0:0) + Octanoyl-CoA => Coenzyme A + TG(19:0/i-22:0/8:0); catalyst: Diacylglycerol O-acyltransferase (Dgat1)

## Linked pathways
Glycolysis via Dihydroxyacetone phosphate

## Proteins
Glycerol-3-phosphate dehydrogenase [NAD(+)] (Gpd1l, D3ZAP9); Glycerol-3-phosphate acyltransferase 2, mitochondrial (Gpat2, D3ZI76); 1-acylglycerol-3-phosphate O-acyltransferase 1; Lipin 2; Diacylglycerol O-acyltransferase 1 (Dgat1, Q9ERM3)

## Metabolites
Coenzyme A; DG(19:0/i-22:0/0:0); Dihydroxyacetone phosphate; Glycerol 3-phosphate; Hydrogen Ion; Isodocosanoyl-CoA; LPA(19:0/0:0); NAD; NADH; Nonadecanoyl-CoA; Octanoyl-CoA; PA(19:0/i-22:0); Phosphate; TG(19:0/i-22:0/8:0); Water

Pathway: De Novo Triacylglycerol Biosynthesis TG(19:0/i-22:0/8:0) (SMP0105346, PW106387)